Exchange and demand reactions in Mycoplasma parvum str. Indiana
Subsystem of KBase model GCF_000477415.1, a genome-scale metabolic model of Mycoplasma parvum str. Indiana. It holds 34 reactions.

Boundary reactions, extracellular space, leaves the system: CO2; Salicin; Ferrichrome; Sorbitol; Dulcose; D-Mannose; D-Mannitol; Sucrose; Maltose; Ursin; Spermidine; GLUM; Putrescine; TRHL; N-Acetyl-D-glucosamine; Citrate; D-Fructose.
Boundary reactions, extracellular space, both ways: Co2+; Mg; Cl-; Mn2+; Zn2+; fe3; D-Glucose; NH3; Phosphate; Ca2+; K+; O2; H+; H2O; Sulfate; Cu2+.
Boundary reactions, cytosol, leaves the system: Biomass.